merged_model_2293 (alyamahmoud/coinfection_modeling): Methylglyoxal Metabolism
Organism: an organism or community that the file does not name
7 reactions and 6 genes.

1. Aminoacetone:oxygen oxidoreductase(deaminating)(flavin-containing)
   Aminoacetone + H2O + O2 -> Hydrogen peroxide + Methylglyoxal + Ammonium  (c vch)

2. glyoxalase III
   H2O + Methylglyoxal -> H+ + D-Lactate  (c vch)
   Genes: VCA0338 or VCA0415 or VCA0645

3. L-Lactaldehyde:NADP+ 1-oxidoreductase, EC 1.1.1.21
   H+ + Methylglyoxal + Nicotinamide adenine dinucleotide phosphate - reduced -> L-Lactaldehyde + Nicotinamide adenine dinucleotide phosphate  (c vch)

4. lactoylglutathione lyase, EC 4.4.1.5
   Reduced glutathione + Methylglyoxal -> (R)-S-Lactoylglutathione  (c vch)
   Genes: VC1010

5. hydroxyacylglutathione hydrolase, EC 3.1.2.6
   H2O + (R)-S-Lactoylglutathione -> Reduced glutathione + H+ + D-Lactate  (c vch)
   Genes: VC2236

6. lacaldehyde reductase (R-propane-1,2-diol forming), EC 1.1.1.77
   H+ + D-Lactaldehyde + Nicotinamide adenine dinucleotide - reduced <-> (R)-Propane-1,2-diol + Nicotinamide adenine dinucleotide  (c vch)

7. methylglyoxal synthase, EC 4.2.3.3
   Dihydroxyacetone phosphate -> Methylglyoxal + Phosphate  (c vch)
   Genes: VCA0711